The Consensus Genome-Scale Metabolic Model of Yeast (hongzhonglu/digital_cell_course): Growth
Organism: Saccharomyces cerevisiae S288C
9 reactions.

reaction | equation | compartment | EC | gene rule | PMID
lipid pseudoreaction - merge | lipid backbone + lipid chain => lipid | cytoplasm | - | - | 18687109
biomass pseudoreaction | 55.3 ATP + 55.3 H2O + lipid + protein + carbohydrate + RNA + DNA + cofactor + ion => 55.3 ADP + biomass + 55.3 H+ + 55.3 phosphate | cytoplasm | - | - | -
non-growth associated maintenance reaction | ATP + H2O => ADP + H+ + phosphate | cytoplasm | - | - | -
protein pseudoreaction | 0.527012 Ala-tRNA(Ala) + 0.184592 Arg-tRNA(Arg) + 0.11682 Asn-tRNA(Asn) + 0.341731 Asp-tRNA(Asp) + 0.00758126 Cys-tRNA(Cys) + 0.12107 Gln-tRNA(Gln) + 0.34667 Glu-tRNA(Glu) + 0.333575 Gly-tRNA(Gly) + 0.0761572 His-tRNA(His) + 0.22135 Ile-tRNA(Ile) + 0.340467 Leu-tRNA(Leu) + 0.328751 Lys-tRNA(Lys) + 0.0582379 Met-tRNA(Met) + 0.153808 Phe-tRNA(Phe) + 0.189187 Pro-tRNA(Pro) + 0.212964 Ser-tRNA(Ser) + 0.219857 Thr-tRNA(Thr) + 0.0326224 Trp-tRNA(Trp) + 0.117165 Tyr-tRNA(Tyr) + 0.30394 Val-tRNA(Val) => 0.527012 tRNA(Ala) + 0.184592 tRNA(Arg) + 0.11682 tRNA(Asn) + 0.341731 tRNA(Asp) + 0.00758126 tRNA(Cys) + 0.12107 tRNA(Gln) + 0.34667 tRNA(Glu) + 0.333575 tRNA(Gly) + 0.0761572 tRNA(His) + 0.22135 tRNA(Ile) + 0.340467 tRNA(Leu) + 0.328751 tRNA(Lys) + 0.0582379 tRNA(Met) + 0.153808 tRNA(Phe) + 0.189187 tRNA(Pro) + 0.212964 tRNA(Ser) + 0.219857 tRNA(Thr) + 0.0326224 tRNA(Trp) + 0.117165 tRNA(Tyr) + 0.30394 tRNA(Val) + protein | cytoplasm | - | - | -
carbohydrate pseudoreaction | 0.748515 (1->3)-beta-D-glucan [cell envelope] + 0.250092 (1->6)-beta-D-glucan [cell envelope] + 0.361415 glycogen [cytoplasm] + 0.71094 mannan [cytoplasm] + 0.138276 trehalose [cytoplasm] => carbohydrate [cytoplasm] | several | - | - | -
RNA pseudoreaction | 0.0445348 AMP + 0.0432762 CMP + 0.0445348 GMP + 0.0579921 UMP => RNA | cytoplasm | - | - | -
DNA pseudoreaction | 0.0036 dAMP + 0.0024 dCMP + 0.0024 dGMP + 0.0036 dTMP => DNA | cytoplasm | - | - | -
cofactor pseudoreaction | 0.00019 coenzyme A + 1e-05 FAD + 0.00265 NAD + 0.00015 NADH + 0.00057 NADP(+) + 0.0027 NADPH + 0.00099 riboflavin + 1.2e-06 TDP + 6.34e-05 THF + 1e-06 heme a => cofactor | cytoplasm | - | - | -
ion pseudoreaction | 3.04e-05 iron(2+) + 0.00363 potassium + 0.00397 sodium + 0.02 sulphate + 0.00129 chloride + 0.00273 Mn(2+) + 0.000748 Zn(2+) + 0.000217 Ca(2+) + 0.00124254 Mg(2+) + 0.000659 Cu2(+) => ion | cytoplasm | - | - | -